39777.9 (emmamglass/PATHGENN): Porphyrin and chlorophyll metabolism
Organism: Veillonella atypica
45 reactions and 52 genes.
The model file names no subsystems; reactions are grouped by the subsystem or pathway that their identifiers have in BiGG, VMH, KEGG or MetaCyc, so a group may be only a fragment of its pathway.
Gene identifiers with a prefix, such as vat:B7L28_04380, appear to be sequence matches in KEGG and can belong to other species.

1. ATP:cobinamide Cobeta-adenosyltransferase, EC 2.5.1.17
   Cobinamide + ATP <-> Triphosphate + Adenosyl cobinamide  (cytosol)
   Genes: vat:B7L28_04380 or vat:B7L28_05575 or vat:B7L28_09350

2. ATP:cob(I)yrinic acid-a,c-diamide Cobeta-adenosyltransferase, EC 2.5.1.17
   Cob(I)yrinate diamide + ATP <-> Adenosyl cobyrinate diamide + Triphosphate  (cytosol)
   Genes: vat:B7L28_04380 or vat:B7L28_05575 or vat:B7L28_09350

3. Atp:Cob(I)Alamin Co-Beta-Adenosyltransferase, EC 2.5.1.17
   Cbl + ATP <-> Calomide + Triphosphate  (cytosol)
   Genes: vat:B7L28_04380 or vat:B7L28_05575 or vat:B7L28_09350

4. Cobs, EC 2.7.8.26
   alpha-Ribazole + Adenosylcobinamide-GDP <-> H+ + GMP + Calomide  (cytosol)
   Genes: vat:B7L28_04405

5. adenosylcobyric acid synthase (glutamine-hydrolysing), EC 6.3.5.10
   4 H2O + 4 ATP + 4 L-Glutamine + Adenosyl cobyrinate diamide <-> Adenosylcobyric acid + 4 ADP + 4 Phosphate + 4 L-Glutamate + 4 H+  (cytosol)
   Genes: vat:B7L28_04395

6. Cobyrinate:L-Glutamine Amido-Ligase (Adp-Forming), EC 6.3.5.11
   2 H2O + 2 ATP + 2 L-Glutamine + Cobyrinate <-> 2 ADP + 2 Phosphate + 2 L-Glutamate + 2 H+ + Cob(II)yrinate diamide  (cytosol)
   Genes: vat:B7L28_05580

7. rxn06887, EC 6.3.5.9
   2 H2O + 2 ATP + 2 L-Glutamine + Hydrogenobyrinate <-> 2 ADP + 2 Phosphate + 2 L-Glutamate + 2 H+ + Hydrogenobyrinate diamide  (cytosol)
   Genes: vat:B7L28_05580

8. Hydrogenobyrinic-Acid-A,C-Diamide:Cobalt Cobalt-Ligase (Adp-Forming), EC 6.6.1.2
   Hydrogenobyrinate diamide + H2O + ATP + Co2+ <-> Cob(II)yrinate diamide + ADP + Phosphate + 5 H+  (cytosol)
   Genes: vat:B7L28_00615

9. adenosylcobinamide amidohydrolase, EC 3.5.1.90
   1-Aminopropan-2-ol + Adenosylcobyric acid <-> H2O + Adenosyl cobinamide  (cytosol)
   Genes: dho:Dia5BBH33_05930

10. rxn04413, EC 2.7.1.156
   GTP + Adenosyl cobinamide <-> Adenosyl cobinamide phosphate + GDP + H+  (cytosol)
   Genes: vat:B7L28_04390

11. Adenosyl cobinamide phosphate guanyltransferase, EC 2.7.7.62
   GTP + Adenosyl cobinamide phosphate <-> Adenosylcobinamide-GDP + PPi  (cytosol)
   Genes: vat:B7L28_04390

12. Adenosyl cobinamide kinase, EC 2.7.1.156
   Adenosyl cobinamide + ATP <-> Adenosyl cobinamide phosphate + ADP + H+  (cytosol)
   Genes: vat:B7L28_04390

13. Adenosylcobinamide-Phosphate Synthase, EC 6.3.1.10
   ATP + (R)-1-Aminopropan-2-yl phosphate + Adenosylcobyric acid <-> ADP + Phosphate + H+ + Adenosyl cobinamide phosphate  (cytosol)
   Genes: vat:B7L28_04400

14. adenosylcobyric acid:(R)-1-aminopropan-2-ol ligase (ADP-forming), EC 6.3.1.10
   ATP + 1-Aminopropan-2-ol + Adenosylcobyric acid <-> ADP + Phosphate + H+ + Adenosyl cobinamide  (cytosol)
   Genes: vat:B7L28_04400

15. CobT, EC 2.4.2.21
   Nicotinate ribonucleotide + Dimethylbenzimidazole <-> Niacin + alpha-Ribazole 5'-phosphate + H+  (cytosol)
   Genes: vat:B7L28_07400 or bpl:BURPS1106A_1037 or vat:B7L28_08250 or vat:B7L28_07395

16. alpha-ribazole 5-phosphate phosphatase, EC 3.1.3.73
   H2O + alpha-Ribazole 5'-phosphate -> alpha-Ribazole + Phosphate  (cytosol)
   Genes: thep:DYI95_010310

17. precorrin-6Y:NADP+ oxidoreductase, EC 1.3.1.54
   Precorrin 6B + NADP <-> Precorrin 6A + NADPH + H+  (cytosol)
   Genes: vat:B7L28_05650

18. S-Adenosyl-L-methionine:precorrin-3B C17-methyltransferase, EC 2.1.1.131
   Precorrin 3B + S-Adenosyl-L-methionine <-> Precorrin 4 + S-Adenosyl-homocysteine + 2 H+  (cytosol)
   Genes: vat:B7L28_05655 or fgo:C4N16_00305

19. S-Adenosyl-L-methionine:precorrin-4 C20-methyltransferase, EC 2.1.1.130
   Precorrin 2 + S-Adenosyl-L-methionine <-> Precorrin 3A + S-Adenosyl-homocysteine + H+  (cytosol)
   Genes: vat:B7L28_05585

20. S-adenosyl-L-methionine:cobalt-factor-II C20-methyltransferase, EC 2.1.1.151
   Cobalt-precorrin 2 + S-Adenosyl-L-methionine <-> Cobalt-factor III + S-Adenosyl-homocysteine + H+  (cytosol)
   Genes: vat:B7L28_05585

21. precorrin-3B C17-methyltransferase, EC 2.1.1.131
   Cobalt-precorrin 3 + S-Adenosyl-L-methionine <-> Cobalt-precorrin 4 + S-Adenosyl-homocysteine + H+  (cytosol)
   Genes: vat:B7L28_05655 or fgo:C4N16_00305

22. S-adenosyl-L-methionine:precorrin-4 C11 methyltransferase, EC 2.1.1.133
   S-Adenosyl-L-methionine + Precorrin 4 <-> Precorrin 5 + S-Adenosyl-homocysteine + H+  (cytosol)
   Genes: vat:B7L28_05665

23. Precorrin-4 C11-Methyltransferase, EC 2.1.1.133
   S-Adenosyl-L-methionine + Cobalt-precorrin 4 <-> Cobalt-precorrin 5 + S-Adenosyl-homocysteine  (cytosol)
   Genes: vat:B7L28_05665

24. S-Adenosyl-L-Methionine:Cobalt-Precorrin-5B (C1)-Methyltransferase, EC 2.1.1.195
   Cobalt-precorrin 5B + S-Adenosyl-L-methionine <-> S-Adenosyl-homocysteine + H+ + Cobalt-precorrin 6  (cytosol)
   Genes: fpa:FPR_29210 or vat:B7L28_05680 or fpra:CG447_11805 or pth:PTH_0951

25. Magnesium Protoporphyrin Ix Methyltransferase, EC 2.1.1.11
   S-Adenosyl-L-methionine + H+ + Mg-protoporphyrin IX <-> Mg-Protoporphyrin IX 13-monomethyl ester + S-Adenosyl-homocysteine  (cytosol)
   Genes: pph:Ppha_2584

26. Uroporphyrinogen Methyltransferase, EC 2.1.1.107
   2 S-Adenosyl-L-methionine + UroporphyrinogenIII <-> 2 S-Adenosyl-homocysteine + H+ + Precorrin 2  (cytosol)
   Genes: vat:B7L28_07200

27. S-Adenosyl-L-methionine:uroporphyrin-III C-methyltransferase, EC 1.3.1.76
   NAD + Precorrin 2 <-> NADH + 2 H+ + Sirohydrochlorin  (cytosol)
   Genes: vat:B7L28_07215

28. Anaerobic Cobalt Chelatase, EC 4.99.1.3
   Co2+ + Sirohydrochlorin <-> 2 H+ + Cobalt-precorrin 2  (cytosol)
   Genes: vbc:C5Q97_14600 or kal:KALB_1452 or vat:B7L28_05625 or vat:B7L28_05595 or vat:B7L28_05590

29. Sirohydrochlorin Ferrochelatase, EC 4.99.1.4
   Sirohydrochlorin + Fe2+ <-> Siroheme + 2 H+  (cytosol)
   Genes: vat:B7L28_07215

30. precorrin-6A reductase, EC 1.3.1.54
   Cobalt-precorrin 6 + NADPH + 2 H+ <-> Cobalt-precorrin 6B + NADP  (cytosol)
   Genes: vat:B7L28_05650

31. Cobalt-Precorrin5A Hydrolase, EC 3.7.1.12
   H2O + Cobalt-precorrin 5 <-> H+ + Acetaldehyde + Cobalt-precorrin 5B  (cytosol)
   Genes: vat:B7L28_05660

32. (S)-4-Amino-5-oxopentanoate 4,5-aminomutase, EC 5.4.3.8
   L-Glutamate1-semialdehyde <-> 5-Aminolevulinate  (cytosol)
   Genes: vat:B7L28_07190

33. 5-Aminolevulinate hydro-lyase(adding 5-aminolevulinate and, EC 4.2.1.24
   2 5-Aminolevulinate -> 2 H2O + H+ + Porphobilinogen  (cytosol)
   Genes: vat:B7L28_07195

34. (4-[2-carboxyethyl]-3-[carboxymethyl]pyrrol-2-yl)methyltransferase (hydrolysing), EC 2.5.1.61, 4.3.1.8
   4 Porphobilinogen + H2O -> Hydroxymethylbilane + 4 NH3  (cytosol)
   Genes: vat:B7L28_07205

35. Hydroxymethylbilane hydro-lyase(cyclizing), EC 4.2.1.75
   Hydroxymethylbilane <-> H2O + UroporphyrinogenIII  (cytosol)
   Genes: vat:B7L28_07200

36. Uroporphyrinogen Iii Decarboxylase, EC 4.1.1.37
   UroporphyrinogenIII + 4 H+ -> 4 CO2 + CoproporphyrinogenIII  (cytosol)
   Genes: vat:B7L28_08455

37. Coproporphyrinogen-Iii:S-Adenosyl-L-Methionine Oxidoreductase(Decarboxylating), EC 1.3.98.3, 1.3.99.22
   CoproporphyrinogenIII + 2 S-Adenosyl-L-methionine <-> 2 L-Methionine + ProtoporphyrinogenIX + 2 5'-Deoxyadenosine + 2 CO2  (cytosol)
   Genes: grl:LPB144_08830 or kbs:EPA93_30765 or clb:Clo1100_2335 or vat:B7L28_06080 or vdn:NCTC11831_01068 or pbt:ING2E5B_1332

38. Protoporphyrinogen Oxidase (Ppox), EC 1.3.3.4
   3 O2 + 2 ProtoporphyrinogenIX <-> 6 H2O + 2 Protoporphyrin  (cytosol)
   Genes: vat:B7L28_08445

39. Magnesium-protoporphyrin IX chelatase, EC 6.6.1.1
   Mg + Protoporphyrin + H2O + ATP <-> Mg-protoporphyrin IX + ADP + Phosphate + 3 H+  (cytosol)
   Genes: vat:B7L28_00605 or vat:B7L28_00610 or tid:Thein_1998

40. FCLT, EC 4.99.1.1
   Fe2+ + Protoporphyrin <-> Heme + 2 H+  (cytosol)
   Genes: aji:C0Z10_02090 or vat:B7L28_08450

41. precorrin-8X methylmutase, EC 5.4.1.2, 5.4.99.60
   Cobalt-precorrin 8 <-> Cobyrinate + H+  (cytosol)
   Genes: vat:B7L28_05645

42. Precorrin 8X 11,12-methylmutase, EC 5.4.1.2, 5.4.99.61
   Precorrin 8 + 3 H+ <-> Hydrogenobyrinate  (cytosol)
   Genes: vat:B7L28_05645

43. threonine-phosphate synthase, EC 2.7.1.-, 2.7.1.177
   ATP + L-Threonine <-> L-Threonine phosphate + ADP + H+  (cytosol)
   Genes: vat:B7L28_04410

44. L-threonine-O-3-phosphate carboxy-lyase, EC 4.1.1.81
   L-Threonine phosphate + H+ -> (R)-1-Aminopropan-2-yl phosphate + CO2  (cytosol)
   Genes: vat:B7L28_04415

45. RXN-10642, EC 4.1.1.37
   UroporphyrinogenI + 4 H+ -> CoproporphyrinogenI + 4 CO2  (cytosol)
   Genes: vat:B7L28_08455

Genes: vat:B7L28_00605, vat:B7L28_00610, tid:Thein_1998, vat:B7L28_04380, vat:B7L28_05575, vat:B7L28_09350, vat:B7L28_07205, vat:B7L28_07400, bpl:BURPS1106A_1037, vat:B7L28_08250, vat:B7L28_07395, grl:LPB144_08830, kbs:EPA93_30765, clb:Clo1100_2335, vat:B7L28_06080, vdn:NCTC11831_01068, pbt:ING2E5B_1332, vat:B7L28_05585, vat:B7L28_05650, vat:B7L28_05655, fgo:C4N16_00305, vbc:C5Q97_14600, kal:KALB_1452, vat:B7L28_05625, vat:B7L28_05595, vat:B7L28_05590, vat:B7L28_05665, fpa:FPR_29210, vat:B7L28_05680, fpra:CG447_11805, pth:PTH_0951, vat:B7L28_07190, vat:B7L28_05660, vat:B7L28_05645, vat:B7L28_04410, vat:B7L28_04395, vat:B7L28_04405, aji:C0Z10_02090, vat:B7L28_08450, vat:B7L28_00615, pph:Ppha_2584, vat:B7L28_04415, vat:B7L28_07195, vat:B7L28_05580, vat:B7L28_04390, vat:B7L28_08455, vat:B7L28_08445, vat:B7L28_07200, dho:Dia5BBH33_05930, thep:DYI95_010310, vat:B7L28_07215, vat:B7L28_04400